AraGEM3 (AsaLap/PlantGEMs): Phenylalanine metabolism
Organism: Arabidopsis thaliana
7 reactions and 81 genes.

1. aspartate aminotransferase, cytoplasmic isozyme 2 / transaminase A (ASP4), EC 2.6.1.1, 2.6.1.5, 2.6.1.57, 2.6.1.9
   L-Phenylalanine + 2-Oxoglutarate_c <-> Phenylpyruvate + L-Glutamate_c  (cytosol)
   Genes: ASP4 or HISN6B or ASP1 or ASP5 or ASP3 or ASP2 or TAT7

2. 4-hydroxyphenylpyruvate dioxygenase (HPD), EC 1.13.11.27
   Phenylpyruvate + Oxygen_c -> 2-Hydroxyphenylacetate + CO2_c  (cytosol)
   Genes: PDS1

3. phenylalanine ammonia-lyase 1 (PAL1), EC 4.3.1.24, 4.3.1.25
   L-Phenylalanine <-> trans-Cinnamate + NH3_c  (cytosol)
   Genes: PAL1 or PAL4 or PAL2 or PAL3

4. trans-cinnamate 4-monooxygenase / cinnamic acid 4-hydroxylase (C4H) (CA4H) / cytochrome P450 73 (CYP73) (CYP73A5), EC 1.14.13.11
   trans-Cinnamate + Oxygen_c + NADPH + H+_c -> 4-Coumarate + NADP+ + H2O_c  (cytosol)
   Genes: C4H

5. copper amine oxidase, putative, EC 1.4.3.21, 1.4.3.4
   Phenethylamine + Oxygen_c + H2O_c -> Phenylacetaldehyde + NH3_c + H2O2  (cytosol)
   Genes: AT2G42490 or AT3G43670 or AO1

6. peroxidase, putative, EC 1.11.1.7
   L-Phenylalanine -> 2-Phenylacetamide  (cytosol)
   Genes: RCI3 or PER4 or AT1G14550 or AT1G24110 or AT1G30870 or AT1G34510 or AT1G44970 or AT1G49570 or AT1G68850 or AT1G71695 or AT2G18140 or AT2G18150 or AT2G18980 or AT2G22420 or AT2G24800 or AT2G34060 or AT2G37130 or AT2G38380 or AT2G38390 or AT2G39040 or AT2G41480 or AT2G43480 or AT3G01190 or AT3G03670 or AT3G17070 or AT3G21770 or AT3G28200 or PRXCA or PRXCB or AT3G49960 or Prx37 or AT4G08780 or AT4G11290 or AT4G16270 or AT4G17690 or PRXR1 or AT4G26010 or AT4G30170 or AT4G31760 or AT4G33420 or AT4G36430 or AT4G37520 or AT4G37530 or PRX52 or PA2 or AT5G06730 or AT5G14130 or AT5G15180 or AT5G17820 or AT5G19880 or AT5G19890 or RHS18 or AT5G24070 or AT5G40150 or PER64 or AT5G47000 or AT5G51890 or AT5G58390 or AT5G58400 or AT5G64100 or AT5G64110 or AT5G64120 or AT5G66390 or RHS19

7. branched chain alpha-keto acid dehydrogenase E2 subunit (din3), EC 2.3.1.-
   Phenylacetyl-CoA + Glycine_c <-> Phenylacetylglycine + CoA_c  (cytosol)
   Genes: CTF7